Galactose metabolism in Lactobacillus plantarum WCFS1
Subsystem of AGORA 1.03 Lactobacillus plantarum WCFS1, a genome-scale metabolic model of Lactobacillus plantarum WCFS1. It holds 7 reactions and 11 genes.

1. Galactitol-1-phosphate dehydrogenase, EC 1.1.1.251, 1.1.1.
   Galactitol 1-phosphate + NAD+ <=> H+ + NADH + D-Tagatose 6-phosphate  (cytosol)
   Genes: 220668.9.peg.2956

2. b-galactosidase, EC 3.2.1.108, 3.2.1.23
   H2O + Lactose => D-Galactose + D-glucose  (cytosol)
   Genes: 220668.9.peg.2886 or (220668.9.peg.2899 and 220668.9.peg.2900)

3. Galactokinase
   ATP + D-Galactose => ADP + (2R,3R,4S,5R,6R)-3,4,5-trihydroxy-6-(hydroxymethyl)oxan-2-yl phosphate + H+  (cytosol)
   Genes: 220668.9.peg.2898

4. Galactose-1-Phosphate Uridylyltransferase, EC 2.7.7.10, 2.7.7.64
   (2R,3R,4S,5R,6R)-3,4,5-trihydroxy-6-(hydroxymethyl)oxan-2-yl phosphate + H+ + UTP <=> Diphosphate + UDP-D-galactose(2-)  (cytosol)
   Genes: 220668.9.peg.1522 or 220668.9.peg.2896

5. UDPglucose 4-Epimerase, EC 5.1.3.2
   UDPglucose <=> UDP-D-galactose(2-)  (cytosol)
   Genes: 220668.9.peg.1018 or 220668.9.peg.2897 or 220668.9.peg.596

6. UDPglucose-Hexose-1-Phosphate Uridylyltransferase, EC 2.7.7.12
   (2R,3R,4S,5R,6R)-3,4,5-trihydroxy-6-(hydroxymethyl)oxan-2-yl phosphate + UDPglucose <=> D-Glucose 1-phosphate + UDP-D-galactose(2-)  (cytosol)

7. UTP-Glucose-1-Phosphate Uridylyltransferase
   D-Glucose 1-phosphate + H+ + UTP <=> Diphosphate + UDPglucose  (cytosol)
   Genes: 220668.9.peg.638

Genes: 220668.9.peg.2898, 220668.9.peg.1522, 220668.9.peg.2896, 220668.9.peg.638, 220668.9.peg.2956, 220668.9.peg.2886, 220668.9.peg.2899, 220668.9.peg.2900, 220668.9.peg.1018, 220668.9.peg.2897, 220668.9.peg.596